# Inositol phosphate metabolism - Rippkaea orientalis PCC 8802
KEGG pathway cyh00562
Organism: Rippkaea orientalis PCC 8802 (Prokaryotes > Bacteria > Cyanobacteriota > Rippkaea)
Projected from a reference pathway through KEGG orthologs, so not all of it need apply to this organism.
Class: Metabolism > Carbohydrate metabolism

Reactions:
* 1D-myo-Inositol 3-phosphate => myo-Inositol. 1D-myo-Inositol 3-phosphate + H2O <=> myo-Inositol + Orthophosphate (R01187, EC 3.1.3.25). Catalysed by myo-inositol-1(or 4)-monophosphatase: Cyan8802_0555, Cyan8802_4037.
* Inositol 1-phosphate => myo-Inositol. Inositol 1-phosphate + H2O <=> myo-Inositol + Orthophosphate (R01185, EC 3.1.3.25). Catalysed by myo-inositol-1(or 4)-monophosphatase: Cyan8802_0555, Cyan8802_4037.
* 2,4,6/3,5-Pentahydroxycyclohexanone <=> 3D-3,5/4-Trihydroxycyclohexane-1,2-dione. 2,4,6/3,5-Pentahydroxycyclohexanone <=> 3D-3,5/4-Trihydroxycyclohexane-1,2-dione + H2O (R02782, EC 4.2.1.44). Catalysed by inosose dehydratase: Cyan8802_2981.
* Glycerone phosphate => D-Glyceraldehyde 3-phosphate. D-Glyceraldehyde 3-phosphate <=> Glycerone phosphate (R01015, EC 5.3.1.1). Catalysed by triosephosphate isomerase (TIM): Cyan8802_2499.
* myo-Inositol 4-phosphate => myo-Inositol. myo-Inositol 4-phosphate + H2O <=> myo-Inositol + Orthophosphate (R01186, EC 3.1.3.25). Catalysed by myo-inositol-1(or 4)-monophosphatase: Cyan8802_0555, Cyan8802_4037.
* Phytic acid => D-myo-Inositol 1,2,4,5,6-pentakisphosphate. Phytic acid + H2O <=> D-myo-Inositol 1,2,4,5,6-pentakisphosphate + Orthophosphate (R03371, EC 3.1.3.8). Catalysed by 3-phytase: Cyan8802_4238.
